Leifsonia xyli subsp. xyli str. CTCB07 (ModelSEED/ProjectNotebooks): Nicotinate and nicotinamide metabolism
Organism: Leifsonia xyli subsp. xyli str. CTCB07
11 reactions and 11 genes.
The model file names no subsystems; reactions are grouped by the subsystem or pathway that their identifiers have in BiGG, VMH, KEGG or MetaCyc, so a group may be only a fragment of its pathway.

1. L-aspartate:NADP+ oxidoreductase (deaminating), EC 1.4.1.21
   L-Aspartate + NADP => Iminoaspartate + NADPH + 2 H+  (cytosol)
   Genes: GAP

2. quinolinate synthase, EC 2.5.1.72
   Iminoaspartate + Glycerone-phosphate => Phosphate + 2 H2O + H+ + Quinolinate  (cytosol)
   Genes: peg_1096

3. Nicotinate-nucleotide:pyrophosphate phosphoribosyltransferase, EC 2.4.2.19
   PRPP + 2 H+ + Quinolinate => CO2 + PPi + Nicotinate ribonucleotide  (cytosol)
   Genes: peg_1054

4. Nicotinate D-ribonucleotide:pyrophosphate phosphoribosyltransferase, EC 2.4.2.11
   PPi + Nicotinate ribonucleotide <=> PRPP + H+ + Niacin  (cytosol)
   Genes: peg_810

5. Nicotinate D-ribonucleoside:orthophosphate ribosyltransferase, EC 2.4.2.1
   Phosphate + Nicotinate D-ribonucleoside <=> Ribose 1-phosphate + Niacin  (cytosol)
   Genes: peg_1486

6. N-Ribosylnicotinamide:orthophosphate ribosyltransferase, EC 2.4.2.1
   Phosphate + N-Ribosylnicotinamide <=> Ribose 1-phosphate + Nicotinamide  (cytosol)
   Genes: peg_1486

7. ATP:nicotinamide-nucleotide adenylyltransferase, EC 2.7.7.1, 2.7.7.18
   Nicotinate ribonucleotide + ATP <=> PPi + Deamido-NAD  (cytosol)
   Genes: peg_193

8. Deamino-NAD+:ammonia ligase (AMP-forming), EC 6.3.1.5, 6.3.5.1
   Deamido-NAD + NH3 + ATP => PPi + AMP + NAD  (cytosol)
   Genes: peg_748

9. ATP:nicotinamide-nucleotide adenylyltransferase, EC 2.7.7.1, 2.7.7.18
   Nicotinamide ribonucleotide + ATP <=> PPi + NAD  (cytosol)
   Genes: peg_193

10. ATP:NAD+ 2'-phosphotransferase, EC 2.7.1.23
   NAD + ATP <=> NADP + ADP  (cytosol)
   Genes: peg_1554

11. NADPH:NAD+ oxidoreductase (B-specific), EC 1.6.1.1, 1.6.1.2, 1.6.1.3
   NADPH + NAD <=> NADP + NADH  (cytosol)
   Genes: peg_1817 and peg_1816 and peg_1815

Genes: GAP, peg_1486, peg_1096, peg_810, peg_193, peg_748, peg_1054, peg_1554, peg_1817, peg_1816, peg_1815